# Phosphatidylethanolamine Biosynthesis PE(22:1(13Z)/18:3(9Z,12Z,15Z)) (SMP0131586, PW133254)

Organism: Mus musculus
Category: Metabolite Pathway / Metabolic
Propagated by homology from PW016546

## Description
Phosphatidylethanolamines (PE) are a class of phospholipids that incorporate a phosphoric acid headgroup into a diacylglycerol backbone. They are the second most abundant phospholipid in eukaryotic cell membranes, and contrary to phosphatidylcholine, it is concentrated with phosphatidylserine in the cell membrane's inner leaflet. In Homo sapiens, there exist two phosphatidylethanolamine biosynthesis pathways. In the visualization, all enzymes that are dark green in colour are membrane-localized. The first pathway synthesizes phosphatidylethanolamine from ethanolamine via the Kennedy pathway. First, the cytosol-localized enzyme choline/ethanolamine kinase catalyzes the conversion of choline into phosphocholine. Second, choline-phosphate cytidylyltransferase, localized to the endoplasmic reticulum membrane, catalyzes the conversion of phosphocholine to CDP-choline. Last, choline/ethanolaminephosphotransferase catalyzes phosphatidylcholine biosynthesis from CDP-choline. It requires either magnesium or manganese ions as cofactors. Phosphatidylethanolamine is also synthesized from phosphatidylserine at the mitochondrial inner membrane by phosphatidylserine decarboxylase. Phosphatidylserine, itself, is synthesized using a base-exchange reaction with phosphatidylcholine. This reaction is catalyzed by phosphatidylserine synthase which is located in the endoplasmic reticulum membrane.

## Reactions among these elements
1. Ethanolamine + Adenosine triphosphate => O-Phosphoethanolamine + Adenosine diphosphate + Hydrogen Ion; catalysed by Choline/ethanolamine kinase (Chka)
2. Cytidine triphosphate + O-Phosphoethanolamine => Pyrophosphate + CDP-ethanolamine; catalysed by Ethanolamine-phosphate cytidylyltransferase (Pcyt2)
3. CDP-ethanolamine + DG(22:1(13Z)/18:3(9Z,12Z,15Z)/0:0) => Cytidine monophosphate + PE(22:1(13Z)/18:3(9Z,12Z,15Z)); catalysed by Choline/ethanolaminephosphotransferase
4. PC(22:1(13Z)/18:3(9Z,12Z,15Z)) + L-Serine => Choline + PS(22:1(13Z)/18:3(9Z,12Z,15Z)); catalysed by Phosphatidylserine synthase
5. PS(22:1(13Z)/18:3(9Z,12Z,15Z)) => PE(22:1(13Z)/18:3(9Z,12Z,15Z)) + Carbon dioxide; catalysed by Phosphatidylserine decarboxylase

## Proteins
Ethanolamine-phosphate cytidylyltransferase (Pcyt2, Q922E4)

## Metabolites
Adenosine diphosphate; Adenosine triphosphate; Carbon dioxide; CDP-ethanolamine; Choline; Cytidine monophosphate; Cytidine triphosphate; DG(22:1(13Z)/18:3(9Z,12Z,15Z)/0:0); Ethanolamine; Hydrogen Ion; L-Serine; O-Phosphoethanolamine; PC(22:1(13Z)/18:3(9Z,12Z,15Z)); PE(22:1(13Z)/18:3(9Z,12Z,15Z)); Phosphatidylcholine; PS(22:1(13Z)/18:3(9Z,12Z,15Z)); Pyrophosphate

## References
PMID 9714798, PMID 10706593, PMID 19468303, PMID 15489334, PMID 21183079, PMID 9516423